De Novo Triacylglycerol Biosynthesis TG(16:1(9Z)/20:3(8Z,11Z,14Z)/20:5(5Z,8Z,11Z,14Z,17Z)) (SMP0074459, PW075475)

Organism: Bos taurus
Category: Metabolic
Propagated by homology from PW033801

Reactions:
1. NADH + Dihydroxyacetone phosphate + Hydrogen Ion => NAD + Glycerol 3-phosphate; enzyme: Glycerol-3-phosphate dehydrogenase [NAD(+)], cytoplasmic (GPD1)
2. Palmitoleyl-CoA + Glycerol 3-phosphate => Coenzyme A + LPA(16:1(9Z)/0:0); enzyme: Dihydroxyacetone phosphate acyltransferase (GNPAT)
3. Transport: LPA(16:1(9Z)/0:0) [Mitochondrial Outer Membrane] => LPA(16:1(9Z)/0:0) [Endoplasmic Reticulum Membrane]
4. LPA(16:1(9Z)/0:0) + Dihomo-gamma-Linolenoyl-CoA => Coenzyme A + PA(16:1(9Z)/20:3(8Z,11Z,14Z)); enzyme: 1-acyl-sn-glycerol-3-phosphate acyltransferase alpha (AGPAT1)
5. Water + PA(16:1(9Z)/20:3(8Z,11Z,14Z)) => Phosphate + DG(16:1(9Z)/20:3(8Z,11Z,14Z)/0:0); enzyme: Lipin 1 (LPIN1)
6. Eicosapentaenoyl-CoA + DG(16:1(9Z)/20:3(8Z,11Z,14Z)/0:0) => Coenzyme A + TG(16:1(9Z)/20:3(8Z,11Z,14Z)/20:5(5Z,8Z,11Z,14Z,17Z)); enzyme: Diacylglycerol O-acyltransferase 1 (DGAT1)

Linked pathways:
Glycolysis via Dihydroxyacetone phosphate

Proteins:
Glycerol-3-phosphate dehydrogenase [NAD(+)], cytoplasmic (GPD1, Q5EA88); Dihydroxyacetone phosphate acyltransferase (GNPAT, A4IF87); Lipin 1 (LPIN1, E1BPE8); Diacylglycerol O-acyltransferase 1 (DGAT1, Q8MK44); 1-acyl-sn-glycerol-3-phosphate acyltransferase alpha (AGPAT1, Q95JH2)

Metabolites:
Coenzyme A; DG(16:1(9Z)/20:3(8Z,11Z,14Z)/0:0); Dihomo-gamma-Linolenoyl-CoA; Dihydroxyacetone phosphate; Eicosapentaenoyl-CoA; Glycerol 3-phosphate; Hydrogen Ion; LPA(16:1(9Z)/0:0); NAD; NADH; PA(16:1(9Z)/20:3(8Z,11Z,14Z)); Palmitoleyl-CoA; Phosphate; TG(16:1(9Z)/20:3(8Z,11Z,14Z)/20:5(5Z,8Z,11Z,14Z,17Z)); Water

Description:
A triglyceride (TG, triacylglycerol, TAG, or triacylglyceride) is an ester derived from glycerol and three fatty acids. Triglycerides are the main constituents of body fat in humans and other animals, as well as vegetable fat. They are also present in the blood to enable the bidirectional transference of adipose fat and blood glucose from the liver, and are a major component of human skin oils (Wikipedia). De novo biosynthesis of triglycerides is also known as the phosphatidic acid pathway, and it is mainly associated with the liver and adipose tissue. All membrane-localized enzymes are coloured dark green in the image. First, dihydroxyacetone phosphate (or glycerone phosphate) from glycolysis is used by the cytosolic enzyme glycerol-3-phosphate dehydrogenase [NAD(+)] to synthesize sn-glycerol 3-phosphate. Second, the mitochondrial outer membrane enzyme glycerol-3-phosphate acyltransferase esterifies an acyl-group to the sn-1 position of sn-glycerol 3-phosphate to form 1-acyl-sn-glycerol 3-phosphate (lysophosphatidic acid or LPA). The next three steps are localized to the endoplasmic reticulum membrane. The enzyme 1-acyl-sn-glycerol-3-phosphate acyltransferase converts LPA into phosphatidic acid (1,2-diacyl-sn-glycerol 3-phosphate) by esterifying an acyl-group to the sn-2 position of the glycerol backbone. Next, magnesium-dependent phosphatidate phosphatase catalyzes the conversion of phosphatidic acid into diacylglycerol. Last, the enzyme diacylglycerol O-acyltransferase synthesizes triacylglycerol from diacylglycerol and a fatty acyl-CoA.

References:
PMID 8944226